Biosynthesis of various other secondary metabolites - Staphylococcus aureus subsp. aureus 55/2053
KEGG pathway saua00997
Organism: Staphylococcus aureus subsp. aureus 55/2053 (Prokaryotes > Bacteria > Bacilli > Staphylococcus)
Genes are placed on KEGG's reference pathway by orthology. The organism may not use every step.
Class: Metabolism > Biosynthesis of other secondary metabolites

Reactions:
* L-Ornithine <=> D-Ornithine (R00672, EC 5.1.1.12). Catalysed by ornithine racemase: SAAG_00013.
* D-Ornithine => N5-Citryl-D-ornithine. D-Ornithine + Citrate + ATP <=> N5-Citryl-D-ornithine + AMP + Diphosphate (R12353, EC 6.3.2.58). Catalysed by D-ornithine---citrate ligase: SAAG_00016.
* N5-Citryl-D-ornithine => Staphyloferrin A. N5-Citryl-D-ornithine + Citrate + ATP <=> Staphyloferrin A + AMP + Diphosphate (R12354, EC 6.3.2.57). Catalysed by staphyloferrin A synthase: SAAG_00014.
* L-Serine => O-Phospho-L-serine. ATP + L-Serine <=> ADP + O-Phospho-L-serine (R12344, EC 2.7.1.225). Catalysed by L-serine kinase (ATP) / ParB family transcriptional regulator, heme-responsive regulator: SAAG_00608.
* O-Phospho-L-serine => N-[(2S)-2-Amino-2-carboxyethyl]-L-glutamate. O-Phospho-L-serine + L-Glutamate <=> N-[(2S)-2-Amino-2-carboxyethyl]-L-glutamate + Orthophosphate (R11705, EC 2.5.1.140). Catalysed by N-(2-amino-2-carboxyethyl)-L-glutamate synthase: SAAG_00600.
* N-[(2S)-2-Amino-2-carboxyethyl]-L-glutamate => L-2,3-Diaminopropanoate. N-[(2S)-2-Amino-2-carboxyethyl]-L-glutamate + NAD+ + H2O <=> 2-Oxoglutarate + L-2,3-Diaminopropanoate + NADH + H+ (R11655, EC 1.5.1.51). Catalysed by N-[(2S)-2-amino-2-carboxyethyl]-L-glutamate dehydrogenase: SAAG_00601.
* L-2,3-Diaminopropanoate => 2-[(L-Alanin-3-ylcarbamoyl)methyl]-2-hydroxybutanedioate. ATP + L-2,3-Diaminopropanoate + Citrate <=> AMP + Diphosphate + 2-[(L-Alanin-3-ylcarbamoyl)methyl]-2-hydroxybutanedioate (R12308, EC 6.3.2.54). Catalysed by L-2,3-diaminopropanoate---citrate ligase: SAAG_00604.
* 2-[(L-Alanin-3-ylcarbamoyl)methyl]-2-hydroxybutanedioate => 2-[(2-Aminoethylcarbamoyl)methyl]-2-hydroxybutanedioate. 2-[(L-Alanin-3-ylcarbamoyl)methyl]-2-hydroxybutanedioate <=> 2-[(2-Aminoethylcarbamoyl)methyl]-2-hydroxybutanedioate + CO2 (R12309, EC 4.1.1.117). Catalysed by 2-[(L-alanin-3-ylcarbamoyl)methyl]-2-hydroxybutanedioate decarboxylase: SAAG_00607.
* 2-[(2-Aminoethylcarbamoyl)methyl]-2-hydroxybutanedioate => 2-[(L-Alanin-3-ylcarbamoyl)methyl]-3-(2-aminoethylcarbamoyl)-2-hydroxypropanoate. ATP + 2-[(2-Aminoethylcarbamoyl)methyl]-2-hydroxybutanedioate + L-2,3-Diaminopropanoate <=> AMP + Diphosphate + 2-[(L-Alanin-3-ylcarbamoyl)methyl]-3-(2-aminoethylcarbamoyl)-2-hydroxypropanoate (R12311, EC 6.3.2.55). Catalysed by 2-[(L-alanin-3-ylcarbamoyl)methyl]-3-(2-aminoethylcarbamoyl)-2-hydroxypropanoate/diaminobutyryl-citryl-ethanolamine synthase: SAAG_00605.
* 2-[(L-Alanin-3-ylcarbamoyl)methyl]-3-(2-aminoethylcarbamoyl)-2-hydroxypropanoate => Staphyloferrin B. ATP + 2-[(L-Alanin-3-ylcarbamoyl)methyl]-3-(2-aminoethylcarbamoyl)-2-hydroxypropanoate + 2-Oxoglutarate <=> AMP + Diphosphate + Staphyloferrin B (R12312, EC 6.3.2.56). Catalysed by staphyloferrin B/achromobactin synthase: SAAG_00602.

Compounds on the reference map, across all species:
Pyruvate; Acetyl-CoA; L-Glutamate; 2-Oxoglutarate; Oxaloacetate; L-Alanine; L-Lysine; L-Aspartate; L-Serine; L-Ornithine; L-Tryptophan; L-Phenylalanine; L-Tyrosine; Malonyl-CoA; D-Fructose 6-phosphate; Anthranilate; Isopentenyl diphosphate; 3-Phospho-D-glycerate; Chorismate; D-Erythrose 4-phosphate; Geranylgeranyl diphosphate; L-Aspartate 4-semialdehyde; D-Ornithine; O-Phospho-L-serine; N6-Hydroxy-L-lysine; L-2,3-Diaminopropanoate; N6-Acetyl-N6-hydroxy-L-lysine; 2-Amino-4-chloro-4-pentenoic acid; Aerobactin; 3-Amino-4-hydroxybenzoate; N2-Citryl-N6-acetyl-N6-hydroxy-L-lysine; 2-Amino-4,5-dihydroxy-6-oxo-7-(phosphooxy)heptanoate; Grixazone B; Cyclooctat-9-en-7-ol; Dihydromonacolin L acid; 3alpha-Hydroxy-3,5-dihydromonacolin L acid; Monacolin L acid; Monacolin J acid; Dihydromonacolin L-[acyl-carrier protein]; (S)-2-Methylbutanoyl-[acp]; Lovastatin acid; N-[(2S)-2-Amino-2-carboxyethyl]-L-glutamate; (2S)-3-(4-Hydroxyphenyl)-2-isocyanopropanoate; (2E)-3-(4-Hydroxyphenyl)-2-isocyanoprop-2-enoate; Cyclooctat-9-ene-5,7-diol; Cyclooctatin; 2-[(L-Alanin-3-ylcarbamoyl)methyl]-2-hydroxybutanedioate; 2-[(2-Aminoethylcarbamoyl)methyl]-2-hydroxybutanedioate; 2-[(L-Alanin-3-ylcarbamoyl)methyl]-3-(2-aminoethylcarbamoyl)-2-hydroxypropanoate; Staphyloferrin B; N5-Citryl-D-ornithine; Staphyloferrin A; 4-Chloro-L-lysine; L-Propargylglycine; gamma-L-Glutamyl-L-propargylglycine; L-gamma-Glutamyl-(3R)-L-beta-ethynylserine; L-beta-Ethynylserine; Cyclo(L-Trp-L-Phe); N-Methyl-cyclo(L-Trp-L-Phe); (-)-Ditryptophenaline; Fumiquinazoline F; Fumiquinazoline F-indoline-2',3'-diol; Fumiquinazoline A; Fumiquinazoline C; Fumiquinazoline D; Paerucumarin

Related pathways:
* Glycolysis / Gluconeogenesis; Citrate cycle (TCA cycle); Alanine, aspartate and glutamate metabolism; Glycine, serine and threonine metabolism; Phenylalanine, tyrosine and tryptophan biosynthesis; Terpenoid backbone biosynthesis
